One subsystem of Veillonella_dispar (ChildrenGutMicrobialGEMs), a genome-scale metabolic model of Veillonella dispar: 6 reactions.

- Acetyl-CoA + Lauroyl-CoA <=> CoA + 3-Oxotetradecanoyl-CoA in the cytosol. Lauroyl-CoA:acetyl-CoA C-acyltransferase (EC 2.3.1.16), no gene assigned. KEGG R03858.
- Acetyl-CoA + Hexanoyl-CoA <=> CoA + 3-Oxooctanoyl-CoA in the cytosol. Hexanoyl-CoA:acetyl-CoA C-acyltransferase (EC 2.3.1.16), no gene assigned. KEGG R04747.
- Acetyl-CoA + Myristoyl-CoA <=> CoA + 3-Oxopalmitoyl-CoA in the cytosol. myristoyl-CoA:acetylCoA C-myristoyltransferase (EC 2.3.1.155), no gene assigned. KEGG R03991.
- Acetyl-CoA + Butyryl-CoA <=> CoA + 3-Oxohexanoyl-CoA in the cytosol. Acetyl-CoA:acetyl-CoA C-acetyltransferase (EC 2.3.1.16), no gene assigned. KEGG R01177.
- Acetyl-CoA + Decanoyl-CoA <=> CoA + 3-Oxododecanoyl-CoA in the cytosol. Decanoyl-CoA:acetyl-CoA C-acyltransferase (EC 2.3.1.16), no gene assigned. KEGG R04742.
- Acetyl-CoA + Octanoyl-CoA <=> CoA + 3-Oxodecanoyl-CoA in the cytosol. Octanoyl-CoA:acetyl-CoA C-acyltransferase (EC 2.3.1.16), no gene assigned. KEGG R03778.

Subsystem: Fatty acid elongation